One subsystem of 997_or_mb1_mdr_rdr_dp_mb2_lib_bz_fix (JorgeAEP/JorgeEspejel_MasterThesis), a genome-scale metabolic model of an organism or community that the file does not name: 11 reactions and 7 genes.
The model file names no subsystems; reactions are grouped by the subsystem or pathway that their identifiers have in BiGG, VMH, KEGG or MetaCyc, so a group may be only a fragment of its pathway.

- Cellobiose + H2O <=> 2 D-Glucose in the cytosol. Beta-glucosidase (EC 3.2.1.21, 3.2.1.74), encoded by HOBPFJ_01767.
- H2O + Maltose 6'-phosphate <=> D-Glucose 6-phosphate + D-Glucose in the cytosol. Maltose 6  phosphate glucosidase (EC 3.2.1.122), no gene assigned.
- H2O + Alpha,alpha'-Trehalose 6-phosphate <=> D-Fructose + D-Glucose 6-phosphate in the cytosol. Beta-fructofuranosidase, no gene assigned.
- Branching glycogen 4 units + 4 Phosphate => 4 D-Glucose 1-phosphate in the cytosol. Glycogen phosphorylase  4 units, encoded by HOBPFJ_04138.
- 4 ADPglucose => 4 ADP + Glycogen 4 units linear glucan + 4 H+ in the cytosol. Glycogen synthase  ADPGlc   4 units, encoded by HOBPFJ_01220.
- Glycogen 4 units linear glucan + 4 Phosphate => 4 D-Glucose 1-phosphate in the cytosol. Glycogen phosphorylase  4 units, encoded by HOBPFJ_04138.
- Branching glycogen 4 units <=> Glycogen 4 units linear glucan in the cytosol. Glycogen debranching enzyme  bglyg4n   glyg4n, encoded by HOBPFJ_01225.
- Branching glycogen 4 units + H2O => Maltotetraose in the cytosol. Isoamylase, encoded by HOBPFJ_01225.
- ATP + Maltose <=> ADP + H+ + Alpha-maltose 1-phosphate in the cytosol. RXN-12960, encoded by HOBPFJ_00766.
- 2 Alpha-maltose 1-phosphate => Glycogen 4 units linear glucan + 2 Phosphate in the cytosol. Maltosyltransferase  4 units specific, encoded by HOBPFJ_00765.
- Maltose + Phosphate => H2O + Maltose 6'-phosphate in the cytosol. MNXR86162, encoded by HOBPFJ_05228.

Genes: HOBPFJ_01767, HOBPFJ_04138, HOBPFJ_01220, HOBPFJ_01225, HOBPFJ_00766, HOBPFJ_00765, HOBPFJ_05228

Subsystem: Starch and sucrose metabolism